AGORA2 Bacillus cereus HuA2 4: Fluorobenzoate degradation
Organism: Bacillus cereus HuA2 4
3 reactions and 1 gene.

- 3-Fluorocyclohexadiene-cis,cis-1,2-diol-1-carboxylate + Nicotinamide adenine dinucleotide -> 3-Fluorocatechol + Carbon dioxide + Nicotinamide adenine dinucleotide - reduced in the cytosol. 3-fluorocyclohexadiene-cis,cis-1,2-diol-1-carboxylate:NAD+oxidoreductase (decarboxylating), encoded by WP_002141680.1.
- 4-Fluorocyclohexadiene-cis,cis-1,2-diol-1-carboxylate + Nicotinamide adenine dinucleotide <-> 4-Fluorocatechol + Carbon dioxide + Nicotinamide adenine dinucleotide - reduced in the cytosol. 4-fluorocyclohexadiene-cis,cis-1,2-diol-1-carboxylate:NAD+oxidoreductase (decarboxylating), encoded by WP_002141680.1.
- 5-Fluorocyclohexadiene-cis,cis-1,2-diol-1-carboxylate + Nicotinamide adenine dinucleotide <-> 4-Fluorocatechol + Carbon dioxide + Nicotinamide adenine dinucleotide - reduced in the cytosol. 5-Fluorocyclohexadiene-cis,cis-1,2-diol-1-carboxylate:NAD+oxidoreductase (decarboxylating), encoded by WP_002141680.1.